KBase model GCF_001027025.1: D-Glutamine and D-glutamate metabolism
Organism: Kosmotoga pacifica
3 reactions and 3 genes.
The model file names no subsystems; reactions are grouped by the subsystem or pathway that their identifiers have in BiGG, VMH, KEGG or MetaCyc, so a group may be only a fragment of its pathway.

1. UDP-N-acetylmuramate:L-alanine ligase (ADP-forming) (rxn02286_c0), EC 6.3.2.8
   ATP + L-Alanine + UDP-MurNAc -> ADP + Phosphate + H+ + UDP-N-acetylmuramoyl-L-alanine  (cytosol)
   Genes: IX53_RS03840

2. UDP-N-acetylmuramoyl-L-alanine:D-glutamate ligase(ADP-forming) (rxn02008_c0), EC 6.3.2.9
   ATP + D-Glutamate + UDP-N-acetylmuramoyl-L-alanine -> ADP + Phosphate + H+ + UDP-N-acetylmuramoyl-L-alanyl-D-glutamate  (cytosol)
   Genes: IX53_RS03825

3. glutamate racemase (rxn00193_c0), EC 5.1.1.3
   L-Glutamate <-> D-Glutamate  (cytosol)
   Genes: IX53_RS02125